One subsystem of AGORA2 Acinetobacter baumannii UMB003, a genome-scale metabolic model of Acinetobacter baumannii UMB003, version 2.01: 56 reactions and 36 genes.

1. Adenylate Kinase, EC 2.7.4.3
   AMP + ATP ⇌ 2 ADP  (cytosol)
   Genes: 933265.3.702_17.peg

2. adenylate kinase (Inorganic triphosphate), EC 2.7.4.3
   AMP + triphosphate(5-) ⇌ ADP + Diphosphate  (cytosol)
   Genes: Acinetobacter_baumannii_UMB003__.RAST.CDS.3231

3. Adentylate Kinase (GTP), EC 2.7.4.10, 2.7.4.4
   AMP + GTP ⇌ ADP + GDP  (cytosol)
   Genes: 933265.3.702_17.peg

4. Adenylate Cyclase, EC 4.6.1.1
   ATP → 3,5-cyclic AMP(1-) + Diphosphate  (cytosol)
   Genes: (Acinetobacter_baumannii_UMB003__.RAST.CDS.3033 or Acinetobacter_baumannii_UMB003__.RAST.CDS.552) or (Acinetobacter_baumannii_UMB003__.RAST.CDS.3033 or Acinetobacter_baumannii_UMB003__.RAST.CDS.552)

5. ADPribose Diphosphatase, EC 3.6.1.13
   ADPribose + H2O → AMP + 2 H+ + alpha-D-Ribose 5-phosphate  (cytosol)
   Genes: Acinetobacter_baumannii_UMB003__.RAST.CDS.3437

6. Adenylosuccinate Synthase, EC 6.3.4.4
   L-aspartate + GTP + IMP → N6-(1,2-Dicarboxyethyl)-AMP + GDP + 2 H+ + phosphate  (cytosol)
   Genes: 933265.3.2102.peg

7. Ap4A hydrolase, EC 3.6.1.41
   P(1),P(4)-bis(5-adenosyl) tetraphosphate(4-) + H2O → 2 ADP + 2 H+  (cytosol)
   Genes: Acinetobacter_baumannii_UMB003__.RAST.CDS.1353

8. 3, 5-Bisphosphate Nucleotidase, EC 3.1.3.7, 3.1.3.97
   H2O + adenosine 3,5-bismonophosphate(4-) → AMP + phosphate  (cytosol)
   Genes: Acinetobacter_baumannii_UMB003__.RAST.CDS.563

9. Cytidylate Kinase (CMP), EC 2.7.4.14, 2.7.4.25
   ATP + CMP ⇌ ADP + CDP  (cytosol)
   Genes: Acinetobacter_baumannii_UMB003__.RAST.CDS.2537

10. adenylate kinase (CTP)
   AMP + CTP ⇌ ADP + CDP  (cytosol)
   Genes: 933265.3.702_17.peg

11. Nucleoside-Diphosphate Kinase (ATP:CDP), EC 2.7.4.6
   ATP + CDP ⇌ ADP + CTP  (cytosol)
   Genes: Acinetobacter_baumannii_UMB003__.RAST.CDS.2269

12. dCTP deaminase, EC 3.5.4.13
   CTP + H2O + H+ → Ammonium + UTP  (cytosol)
   Genes: Acinetobacter_baumannii_UMB003__.RAST.CDS.3124 or Acinetobacter_baumannii_UMB003__.RAST.CDS.3123

13. CTP Synthase (NH3), EC 6.3.4.2
   ATP + Ammonium + UTP → ADP + CTP + 2 H+ + phosphate  (cytosol)
   Genes: Acinetobacter_baumannii_UMB003__.RAST.CDS.1125

14. Nucleoside-Diphosphate Kinase (ATP:UDP), EC 2.7.4.6
   ATP + UDP ⇌ ADP + UTP  (cytosol)
   Genes: 933265.3.1943_16.peg

15. Uridine triphosphate:AMP phosphotransferase, EC 2.7.4.10
   AMP + UTP ⇌ ADP + UDP  (cytosol)
   Genes: 933265.3.702_17.peg

16. Ribonucleoside-Diphosphate Reductase (CDP), EC 1.17.4.1
   CDP + Reduced thioredoxin → dCDP + H2O + Oxidized thioredoxin  (cytosol)
   Genes: (Acinetobacter_baumannii_UMB003__.RAST.CDS.147 or Acinetobacter_baumannii_UMB003__.RAST.CDS.3166) or (Acinetobacter_baumannii_UMB003__.RAST.CDS.148 or Acinetobacter_baumannii_UMB003__.RAST.CDS.3164)

17. adenylate kinase (dCTP)
   AMP + dCTP ⇌ ADP + dCDP  (cytosol)
   Genes: 933265.3.702_17.peg

18. Cytidylate Kinase (dCMP), EC 2.7.4.13, 2.7.4.14, 2.7.4.25
   ATP + dCMP ⇌ ADP + dCDP  (cytosol)
   Genes: Acinetobacter_baumannii_UMB003__.RAST.CDS.2537

19. Nucleoside-Diphosphate Kinase (ATP:dCDP), EC 2.7.4.6
   ATP + dCDP ⇌ ADP + dCTP  (cytosol)
   Genes: Acinetobacter_baumannii_UMB003__.RAST.CDS.2269

20. dCTP deaminase, EC 3.5.4.13
   dCTP + H2O + H+ → dUTP + Ammonium  (cytosol)
   Genes: Acinetobacter_baumannii_UMB003__.RAST.CDS.3123 or Acinetobacter_baumannii_UMB003__.RAST.CDS.3124

21. adenylate kinase (dUTP)
   AMP + dUTP ⇌ ADP + dUDP  (cytosol)
   Genes: 933265.3.702_17.peg

22. Nucleoside-Diphosphate Kinase (ATP:dUDP), EC 2.7.4.6
   ATP + dUDP ⇌ ADP + dUTP  (cytosol)
   Genes: Acinetobacter_baumannii_UMB003__.RAST.CDS.2269

23. Deoxyguanylate Kinase (dGMP:ATP), EC 2.7.4.12, 2.7.4.13, 2.7.4.8
   ATP + dGMP ⇌ ADP + dGDP  (cytosol)
   Genes: Acinetobacter_baumannii_UMB003__.RAST.CDS.178 or Acinetobacter_baumannii_UMB003__.RAST.CDS.2171

24. adenylate kinase (dGTP)
   AMP + dGTP ⇌ ADP + dGDP  (cytosol)
   Genes: 933265.3.702_17.peg

25. Nucleoside-Diphosphate Kinase (ATP:dGDP), EC 2.7.4.6
   ATP + dGDP ⇌ ADP + dGTP  (cytosol)
   Genes: Acinetobacter_baumannii_UMB003__.RAST.CDS.2269

26. Deoxyuridine Phosphorylase, EC 2.4.2.1, 2.4.2.2, 2.4.2.3, 2.4.2.4
   Deoxyuridine + phosphate ⇌ 2-Deoxy-D-ribose 1-phosphate + uracil  (cytosol)
   Genes: Acinetobacter_baumannii_UMB003__.RAST.CDS.1712

27. hypoxanthine dehydrogenase, EC 1.17.1.4
   H2O + Hypoxanthine + NAD+ → H+ + NADH + Xanthine  (cytosol)
   Genes: Acinetobacter_baumannii_UMB003__.RAST.CDS.1241 or Acinetobacter_baumannii_UMB003__.RAST.CDS.1242 or Acinetobacter_baumannii_UMB003__.RAST.CDS.1242

28. Purine-Nucleoside Phosphorylase (Xanthosine), EC 2.4.2.-, 2.4.2.1
   phosphate + xanthosine ⇌ alpha-D-Ribose 1-phosphate + Xanthine  (cytosol)
   Genes: Acinetobacter_baumannii_UMB003__.RAST.CDS.1712

29. Purine-Nucleoside Phosphorylase (Adenosine), EC 2.4.2.1
   Adenosine + phosphate ⇌ Adenine + alpha-D-Ribose 1-phosphate  (cytosol)
   Genes: Acinetobacter_baumannii_UMB003__.RAST.CDS.1712

30. IMP Dehydrogenase, EC 1.1.1.205
   H2O + IMP + NAD+ → H+ + NADH + Xanthosine 5-phosphate  (cytosol)
   Genes: 933265.3.2291_19.peg or 933265.3.3387_19.peg

31. GMP Synthase, EC 6.3.5.2
   ATP + L-glutamine + H2O + Xanthosine 5-phosphate → AMP + L-glutamate + GMP + 2 H+ + Diphosphate  (cytosol)
   Genes: 933265.3.603_17.peg

32. Guanylate Kinase (GMP:ATP), EC 2.7.4.8
   ATP + GMP ⇌ ADP + GDP  (cytosol)
   Genes: Acinetobacter_baumannii_UMB003__.RAST.CDS.2171 or Acinetobacter_baumannii_UMB003__.RAST.CDS.178

33. guanylate kinase (GMPdATP), EC 2.7.4.8
   dATP + GMP ⇌ dADP + GDP  (cytosol)
   Genes: Acinetobacter_baumannii_UMB003__.RAST.CDS.178 or Acinetobacter_baumannii_UMB003__.RAST.CDS.2171

34. adenylate kinase (dATP)
   AMP + dATP ⇌ ADP + dADP  (cytosol)
   Genes: 933265.3.702_17.peg

35. Nucleoside-Diphosphate Kinase (ATP:dADP), EC 2.7.4.6
   ATP + dADP ⇌ ADP + dATP  (cytosol)
   Genes: Acinetobacter_baumannii_UMB003__.RAST.CDS.2269

36. ATP:AMP Phosphotransferase Ec:2.7.4.11
   ATP + dAMP(2-) ⇌ ADP + dADP  (cytosol)
   Genes: Acinetobacter_baumannii_UMB003__.RAST.CDS.3231

37. 5-Nucleotidase (GMP), EC 3.1.3.5
   GMP + H2O → Guanosine + phosphate  (cytosol)
   Genes: Acinetobacter_baumannii_UMB003__.RAST.CDS.901

38. 5-Nucleotidase (XMP), EC 3.1.3.5
   H2O + Xanthosine 5-phosphate → phosphate + xanthosine  (cytosol)
   Genes: Acinetobacter_baumannii_UMB003__.RAST.CDS.901

39. Nucleoside-Diphosphate Kinase (ATP:GDP), EC 2.7.4.6
   ATP + GDP ⇌ ADP + GTP  (cytosol)
   Genes: Acinetobacter_baumannii_UMB003__.RAST.CDS.2269

40. 5-Nucleotidase (dAMP), EC 3.1.3.5, 3.1.3.89
   dAMP(2-) + H2O → 2-deoxyadenosine + phosphate  (cytosol)
   Genes: Acinetobacter_baumannii_UMB003__.RAST.CDS.901

41. Deoxyadenosine Deaminase, EC 3.5.4.4
   2-deoxyadenosine + H2O + H+ → Deoxyinosine + Ammonium  (cytosol)
   Genes: Acinetobacter_baumannii_UMB003__.RAST.CDS.524 or Acinetobacter_baumannii_UMB003__.RAST.CDS.1968

42. 5-Nucleotidase (AMP), EC 3.1.3.5
   AMP + H2O → Adenosine + phosphate  (cytosol)
   Genes: Acinetobacter_baumannii_UMB003__.RAST.CDS.901

43. 5-Nucleotidase (dGMP), EC 3.1.3.5, 3.1.3.89
   dGMP + H2O → Deoxyguanosine + phosphate  (cytosol)
   Genes: Acinetobacter_baumannii_UMB003__.RAST.CDS.901

44. guanosine-3,5-bis(diphosphate) 3-diphosphatase, EC 3.1.7.2
   H2O + Guanosine 3,5-bis(diphosphate) → GDP + Diphosphate  (cytosol)
   Genes: Acinetobacter_baumannii_UMB003__.RAST.CDS.3993 or Acinetobacter_baumannii_UMB003__.RAST.CDS.3992 or Acinetobacter_baumannii_UMB003__.RAST.CDS.2173

45. Ribonucleoside-Diphosphate Reductase (ADP), EC 1.17.4.1
   ADP + Reduced thioredoxin → dADP + H2O + Oxidized thioredoxin  (cytosol)
   Genes: (Acinetobacter_baumannii_UMB003__.RAST.CDS.3166 or Acinetobacter_baumannii_UMB003__.RAST.CDS.147) or (Acinetobacter_baumannii_UMB003__.RAST.CDS.3164 or Acinetobacter_baumannii_UMB003__.RAST.CDS.148)

46. Ribonucleoside-Diphosphate Reductase (GDP), EC 1.17.4.1
   GDP + Reduced thioredoxin → dGDP + H2O + Oxidized thioredoxin  (cytosol)
   Genes: (Acinetobacter_baumannii_UMB003__.RAST.CDS.3166 or Acinetobacter_baumannii_UMB003__.RAST.CDS.147) or (Acinetobacter_baumannii_UMB003__.RAST.CDS.148 or Acinetobacter_baumannii_UMB003__.RAST.CDS.3164)

47. Ribonucleoside-Diphosphate Reductase (UDP), EC 1.17.4.1
   Reduced thioredoxin + UDP → dUDP + H2O + Oxidized thioredoxin  (cytosol)
   Genes: (Acinetobacter_baumannii_UMB003__.RAST.CDS.3166 or Acinetobacter_baumannii_UMB003__.RAST.CDS.147) or (Acinetobacter_baumannii_UMB003__.RAST.CDS.3164 or Acinetobacter_baumannii_UMB003__.RAST.CDS.148)

48. Sulfate Adenylyltransferase, EC 2.7.7.4
   ATP + H+ + sulfate → 5-adenylyl sulfate(2-) + Diphosphate  (cytosol)
   Genes: 933265.3.725_9.peg or 933265.3.726_10.peg

49. Adenylyl-Sulfate Kinase, EC 2.7.1.25
   5-adenylyl sulfate(2-) + ATP → ADP + H+ + Phosphoadenosine phosphosulfate  (cytosol)
   Genes: 933265.3.725_9.peg

50. Thymidylate Synthase, EC 2.1.1.45
   dUMP + 5,10-Methylenetetrahydrofolate → 7,8-Dihydrofolate + dTMP  (cytosol)
   Genes: 933265.3.979_20.peg

51. DTMP Kinase, EC 2.7.4.12, 2.7.4.13, 2.7.4.9
   ATP + dTMP → ADP + dTDP  (cytosol)
   Genes: Acinetobacter_baumannii_UMB003__.RAST.CDS.1793

52. adenylate kinase (dTTP)
   AMP + dTTP ⇌ ADP + dTDP  (cytosol)
   Genes: 933265.3.702_17.peg

53. Nucleoside-Diphosphate Kinase (ATP:dTDP), EC 2.7.4.6
   ATP + dTDP ⇌ ADP + dTTP  (cytosol)
   Genes: Acinetobacter_baumannii_UMB003__.RAST.CDS.2269

54. UMP Kinase, EC 2.7.4.14, 2.7.4.22, 2.7.4.4
   ATP + UMP ⇌ ADP + UDP  (cytosol)

55. ITPcytidine 5-phosphotransferase, EC 2.7.4.14
   Cytidine + ITP(3-) → CMP + H+ + IDP(3-)  (cytosol)
   Genes: Acinetobacter_baumannii_UMB003__.RAST.CDS.2537

56. Nucleoside-Diphosphate Kinase (ATP:IDP), EC 2.7.4.6
   ATP + IDP(3-) ⇌ ADP + ITP(3-)  (cytosol)
   Genes: Acinetobacter_baumannii_UMB003__.RAST.CDS.2269

Subsystem: Nucleotide interconversion